Psychrobacter_cryohalolentis_S28_bc23_testmultiplegenomes (TheMEMOLab/SalmonMicrobialGenomeAtlas_SMGA): Reactions with no subsystem (part 3 of 3)
Organism: Psychrobacter cryohalolentis
295 reactions and 206 genes.

212. L phenylalanine tetrahydrobiopterin oxygen oxidoreductase4 hydroxylating, EC 1.14.16.1
   O2 + L-Phenylalanine + Tetrahydrobiopterin → L-Tyrosine + Tetrahydrobiopterin-4a-carbinolamine  (cytosol)
   Genes: Psychrobacter_cryohalolentis_S28_bc23__testmultiplegenomes.RAST.CDS.1691

213. 4a hydroxytetrahydrobiopterin hydro lyase, EC 4.2.1.96
   Tetrahydrobiopterin-4a-carbinolamine ⇌ H2O + 6,7-Dihydrobiopterin  (cytosol)
   Genes: Psychrobacter_cryohalolentis_S28_bc23__testmultiplegenomes.RAST.CDS.144 or Psychrobacter_cryohalolentis_S28_bc23__testmultiplegenomes.RAST.CDS.1690

214. hydrogen ferredoxin oxidoreductase, EC 1.12.7.2, 1.12.99.-
   2 H+ + 2 Reduced ferredoxin ⇌ Hydrogen + 2 Oxidized ferredoxin  (cytosol)
   Genes: Psychrobacter_cryohalolentis_S28_bc23__testmultiplegenomes.RAST.CDS.330 or Psychrobacter_cryohalolentis_S28_bc23__testmultiplegenomes.RAST.CDS.904 or Psychrobacter_cryohalolentis_S28_bc23__testmultiplegenomes.RAST.CDS.905

215. Ferredoxin NADP plus oxidoreductase, EC 1.18.1.2
   H+ + NADP+ + Reduced ferredoxin → NADPH + Oxidized ferredoxin  (cytosol)
   Genes: Psychrobacter_cryohalolentis_S28_bc23__testmultiplegenomes.RAST.CDS.1662 or Psychrobacter_cryohalolentis_S28_bc23__testmultiplegenomes.RAST.CDS.653

216. protein dithiol NADP plus oxidoreductase, EC 1.8.1.8
   NADP+ + prodthl ⇌ H+ + NADPH + prodslfd  (cytosol)
   Genes: Psychrobacter_cryohalolentis_S28_bc23__testmultiplegenomes.RAST.CDS.282 or Psychrobacter_cryohalolentis_S28_bc23__testmultiplegenomes.RAST.CDS.283

217. 3 hydroxyacyl acyl carrier protein dehydratase n C12 1, EC 4.2.1.61
   (R)-3-hydroxy-cis-dodec-5-enoyl-[acyl-carrier protein] ⇌ H2O + Trans-3-cis-5-dodecenoyl-[acyl-carrier protein]  (cytosol)
   Genes: Psychrobacter_cryohalolentis_S28_bc23__testmultiplegenomes.RAST.CDS.1843

218. 3 hydroxyacyl acyl carrier protein dehydratase n C14 1, EC 4.2.1.61
   (R)-3-hydroxy-cis-myristol-7-eoyl-[acyl-carrier protein] ⇌ H2O + Trans-3-cis-7-myristoleoyl-[acyl-carrier protein]  (cytosol)
   Genes: Psychrobacter_cryohalolentis_S28_bc23__testmultiplegenomes.RAST.CDS.1843

219. N Acetyl D glucosamineanhydrousN Acetylmuramyl tripeptide amidase periplasm
   H2O + N-Acetyl-D-glucosamine(anhydrous)N-Acetylmuramyl-tripeptide ⇌ L-alanine-D-glutamate-meso-2,6-diaminoheptanedioate + N-Acetyl-D-glucosamine(anhydrous)N-Acetylmuramic acid  (cytosol)
   Genes: Psychrobacter_cryohalolentis_S28_bc23__testmultiplegenomes.RAST.CDS.2207 or Psychrobacter_cryohalolentis_S28_bc23__testmultiplegenomes.RAST.CDS.234

220. anhydrous N Acetylmuramyl tripeptide amidase
   H2O + 1,6-anhydrous-N-Acetylmuramyl-tripeptide ⇌ L-alanine-D-glutamate-meso-2,6-diaminoheptanedioate + 1,6-anhydrous-N-Acetylmuramate  (cytosol)
   Genes: Psychrobacter_cryohalolentis_S28_bc23__testmultiplegenomes.RAST.CDS.2207 or Psychrobacter_cryohalolentis_S28_bc23__testmultiplegenomes.RAST.CDS.234

221. anhydrous N Acetylmuramyl tetrapeptide amidase
   H2O + 1,6-anhydrous-N-Acetylmuramyl-tetrapeptide ⇌ 1,6-anhydrous-N-Acetylmuramate + L-alanine-D-glutamate-meso-2,6-diaminoheptanedioate-D-alanine  (cytosol)
   Genes: Psychrobacter_cryohalolentis_S28_bc23__testmultiplegenomes.RAST.CDS.2207 or Psychrobacter_cryohalolentis_S28_bc23__testmultiplegenomes.RAST.CDS.234

222. UDP N acetylmuramate L alanyl gamma D glutamyl meso diaminopimelate D alanine ligase
   ATP + UDP-N-acetylmuramate + L-alanine-D-glutamate-meso-2,6-diaminoheptanedioate-D-alanine → H+ + ADP + Phosphate + UDP-N-acetylmuramoyl-L-alanyl-D-gamma-glutamyl-meso-2,6-diaminopimelate-D-alanine  (cytosol)
   Genes: Psychrobacter_cryohalolentis_S28_bc23__testmultiplegenomes.RAST.CDS.39

223. UDP N acetylmuramoyl L alanyl D gamma glutamyl meso 2 6 diaminopimelate D alanine L D carboxypeptidase
   H2O + UDP-N-acetylmuramoyl-L-alanyl-D-gamma-glutamyl-meso-2,6-diaminopimelate-D-alanine ⇌ D-Alanine + UDP-N-acetylmuramoyl-L-alanyl-D-gamma-glutamyl-meso-2,6-diaminopimelate  (cytosol)
   Genes: Psychrobacter_cryohalolentis_S28_bc23__testmultiplegenomes.RAST.CDS.933

224. murein D D carboxypeptidase murein5px4p periplasm, EC 3.4.16.4
   H2O + Two disacharide linked murein units, pentapeptide crosslinked tetrapeptide (A2pm->D-ala) (middle of chain) ⇌ D-Alanine + Two disacharide linked murein units, tetrapeptide corsslinked tetrapeptide (A2pm->D-ala) (middle of chain)  (cytosol)
   Genes: Psychrobacter_cryohalolentis_S28_bc23__testmultiplegenomes.RAST.CDS.478 or Psychrobacter_cryohalolentis_S28_bc23__testmultiplegenomes.RAST.CDS.721

225. murein D D carboxypeptidase murein5p4p periplasm, EC 3.4.16.4
   H2O + Two linked disacharide pentapeptide and tetrapeptide murein units (uncrosslinked, middle of chain) ⇌ D-Alanine + Two linked disacharide tetrapeptide murein units (uncrosslinked, middle of chain)  (cytosol)
   Genes: Psychrobacter_cryohalolentis_S28_bc23__testmultiplegenomes.RAST.CDS.721 or Psychrobacter_cryohalolentis_S28_bc23__testmultiplegenomes.RAST.CDS.478

226. 1 6 anhydrous N Acetylmuramate kinase
   ATP + H2O + 1,6-anhydrous-N-Acetylmuramate → ADP + N-acetylmuramate 6-phosphate  (cytosol)
   Genes: Psychrobacter_cryohalolentis_S28_bc23__testmultiplegenomes.RAST.CDS.2451

227. 4 amino 2 methyl 5 phosphomethylpyrimidine synthetase
   H2O + NAD+ + 5-amino-1-(5-phospho-D-ribosyl)imidazole ⇌ 4 H+ + NADH + 2 Formate + 4-Amino-2-methyl-5-phosphomethylpyrimidine  (cytosol)
   Genes: Psychrobacter_cryohalolentis_S28_bc23__testmultiplegenomes.RAST.CDS.96

228. P1 P5 bis5 adenosylpentaphosphate nucleotidohydrolase ATP forming, EC 3.6.1.61
   H2O + P1,P5-Bis(5'-adenosyl) pentaphosphate ⇌ ATP + ADP  (cytosol)
   Genes: Psychrobacter_cryohalolentis_S28_bc23__testmultiplegenomes.RAST.CDS.1574

229. L allo threonine dehydrogenase
   NADP+ + L-Allo-threonine ⇌ H+ + NADPH + L-2-Amino-3-oxobutanoate  (cytosol)
   Genes: Psychrobacter_cryohalolentis_S28_bc23__testmultiplegenomes.RAST.CDS.2445

230. diacylglycerol kinase n C12 0, EC 2.7.1.107
   ATP + 1,2-Diacyl-sn-glycerol (didodecanoyl, n-C12:0) → ADP + 1,2-didodecanoyl-sn-glycerol 3-phosphate  (cytosol)
   Genes: Psychrobacter_cryohalolentis_S28_bc23__testmultiplegenomes.RAST.CDS.1363

231. CDP diacylglycerol synthetase n C12 0, EC 2.7.7.41
   CTP + 1,2-didodecanoyl-sn-glycerol 3-phosphate → H+ + Diphosphate + CDP-1,2-didodecanoylglycerol  (cytosol)
   Genes: Psychrobacter_cryohalolentis_S28_bc23__testmultiplegenomes.RAST.CDS.1848

232. diacylglycerol kinase n C14 0, EC 2.7.1.107
   ATP + 1,2-Diacyl-sn-glycerol (ditetradecanoyl, n-C14:0) → ADP + 1,2-ditetradecanoyl-sn-glycerol 3-phosphate  (cytosol)
   Genes: Psychrobacter_cryohalolentis_S28_bc23__testmultiplegenomes.RAST.CDS.1363

233. diacylglycerol kinase n C14 1, EC 2.7.1.107
   ATP + 1,2-Diacyl-sn-glycerol (ditetradec-7-enoyl, n-C14:1) → ADP + 1,2-ditetradec-7-enoyl-sn-glycerol 3-phosphate  (cytosol)
   Genes: Psychrobacter_cryohalolentis_S28_bc23__testmultiplegenomes.RAST.CDS.1363

234. CDP diacylglycerol synthetase n C14 1, EC 2.7.7.41
   CTP + 1,2-ditetradec-7-enoyl-sn-glycerol 3-phosphate → H+ + Diphosphate + CDP-1,2-ditetradec-7-enoylglycerol  (cytosol)
   Genes: Psychrobacter_cryohalolentis_S28_bc23__testmultiplegenomes.RAST.CDS.1848

235. diacylglycerol kinase n C16 0, EC 2.7.1.107
   ATP + 1,2-Diacyl-sn-glycerol (dihexadecanoyl, n-C16:0) → ADP + 1,2-dihexadecanoyl-sn-glycerol 3-phosphate  (cytosol)
   Genes: Psychrobacter_cryohalolentis_S28_bc23__testmultiplegenomes.RAST.CDS.1363

236. CDP diacylglycerol synthetase n C16 0, EC 2.7.7.41
   CTP + 1,2-dihexadecanoyl-sn-glycerol 3-phosphate → H+ + Diphosphate + CDP-1,2-dihexadecanoylglycerol  (cytosol)
   Genes: Psychrobacter_cryohalolentis_S28_bc23__testmultiplegenomes.RAST.CDS.1848

237. diacylglycerol kinase n C16 1, EC 2.7.1.107
   ATP + 1,2-Diacyl-sn-glycerol (dihexadec-9-enoyl, n-C16:1) → ADP + 1,2-dihexadec-9-enoyl-sn-glycerol 3-phosphate  (cytosol)
   Genes: Psychrobacter_cryohalolentis_S28_bc23__testmultiplegenomes.RAST.CDS.1363

238. CDP diacylglycerol synthetase n C16 1, EC 2.7.7.41
   CTP + 1,2-dihexadec-9-enoyl-sn-glycerol 3-phosphate → H+ + Diphosphate + CDP-1,2-dihexadec-9-enoylglycerol  (cytosol)
   Genes: Psychrobacter_cryohalolentis_S28_bc23__testmultiplegenomes.RAST.CDS.1848

239. diacylglycerol kinase n C18 0, EC 2.7.1.107
   ATP + 1,2-Diacyl-sn-glycerol (dioctadecanoyl, n-C18:0) → ADP + 1,2-dioctadecanoyl-sn-glycerol 3-phosphate  (cytosol)
   Genes: Psychrobacter_cryohalolentis_S28_bc23__testmultiplegenomes.RAST.CDS.1363

240. CDP diacylglycerol synthetase n C18 0, EC 2.7.7.41
   CTP + 1,2-dioctadecanoyl-sn-glycerol 3-phosphate → H+ + Diphosphate + CDP-1,2-dioctadecanoylglycerol  (cytosol)
   Genes: Psychrobacter_cryohalolentis_S28_bc23__testmultiplegenomes.RAST.CDS.1848

241. fatty acid CoA thioesterase tetradecenoate
   H2O + Tetradecenoyl-CoA;(2E)-Tetradecenoyl-CoA → 2 H+ + CoA + Tetradecenoate (n-C14:1)  (cytosol)
   Genes: Psychrobacter_cryohalolentis_S28_bc23__testmultiplegenomes.RAST.CDS.2468

242. FeIII reduction
   2 Iron (Fe3+) + FADH2 → 3 H+ + 2 Fe2+ + FAD  (cytosol)
   Genes: unknown gene

243. enterobactin FeIII binding spontaneous
   Enterochelin + Iron (Fe3+) → Fe-enterobactin  (extracellular space)
   Genes: unknown gene

244. Glycolate oxidase
   Glycolate + Ubiquinone-8 → Glyoxylate + Ubiquinol-8  (cytosol)
   Genes: Psychrobacter_cryohalolentis_S28_bc23__testmultiplegenomes.RAST.CDS.2044 and Psychrobacter_cryohalolentis_S28_bc23__testmultiplegenomes.RAST.CDS.2042 and Psychrobacter_cryohalolentis_S28_bc23__testmultiplegenomes.RAST.CDS.2043

245. Gp4G hydrolase
   H2O + gppppg ⇌ 2 GDP  (cytosol)
   Genes: Psychrobacter_cryohalolentis_S28_bc23__testmultiplegenomes.RAST.CDS.1574

246. LPS heptose kinase I LPS core synthesis
   ATP + Heptosyl-heptosyl-kdo2-lipidA → 4 H+ + ADP + Phospho-heptosyl-heptosyl-kdo2-lipidA  (cytosol)
   Genes: unknown gene

247. heptosyltransferase III LPS core synthesis
   ADP-L-glycero-D-manno-heptose + Phospho-heptosyl-heptosyl-kdo2-lipidA → ADP + Heptosyl-phospho-heptosyl-heptosyl-kdo2-lipidA  (cytosol)
   Genes: unknown gene

248. LPS heptose kinase II LPS core synthesis
   ATP + Heptosyl-phospho-heptosyl-heptosyl-kdo2-lipidA → H+ + ADP + Phospho-heptosyl-phospho-heptosyl-heptosyl-kdo2-lipidA  (cytosol)
   Genes: unknown gene

249. 3 deoxy D manno octulosonic acid transferase III LPS core biosynthesis
   CMP-3-deoxy-D-manno-octulosonate + Phospho-heptosyl-phospho-heptosyl-heptosyl-kdo2-lipidA ⇌ H+ + CMP + Kdo-phospho-heptosyl-phospho-heptosyl-heptosyl-kdo2-lipidA  (cytosol)
   Genes: Psychrobacter_cryohalolentis_S28_bc23__testmultiplegenomes.RAST.CDS.1305

250. rhamnosyltransferase I LPS core biosynthesis
   4 H+ + DTDP-L-rhamnose + Kdo-phospho-heptosyl-phospho-heptosyl-heptosyl-kdo2-lipidA → DTDP + Inner core oligosaccharide lipid A (E coli)  (cytosol)
   Genes: unknown gene

251. glucosyltransferase I LPS core synthesis
   UDPglucose + Inner core oligosaccharide lipid A (E coli) → 4 H+ + UDP + Glucosyl-inner core oligosaccharide lipid A  (cytosol)
   Genes: unknown gene

252. galactosyltransferase I LPS core synthesis
   UDPglucose + Glucosyl-inner core oligosaccharide lipid A → UDP + Galactosyl-glucosyl-inner core oligosaccharide lipid A  (cytosol)
   Genes: unknown gene

253. glucosyltransferase II LPS core synthesis
   UDPglucose + Galactosyl-glucosyl-inner core oligosaccharide lipid A → UDP + Glucosyl-galactosyl-glucosyl-inner core oligosaccharide lipid A  (cytosol)
   Genes: unknown gene

254. glucosyltransferase III LPS core synthesis
   UDPglucose + Glucosyl-galactosyl-glucosyl-inner core oligosaccharide lipid A → UDP + Glucosyl-glucosyl-galactosyl-glucosyl-inner core oligosaccharide lipid A  (cytosol)
   Genes: unknown gene

255. heptosyltransferase IV LPS core synthesis
   ADP-L-glycero-D-manno-heptose + Glucosyl-glucosyl-galactosyl-glucosyl-inner core oligosaccharide lipid A → ADP + Core oligosaccharide lipid A  (cytosol)
   Genes: unknown gene

256. lactate oxidation, EC 1.1.2.3
   L-Lactate + Ubiquinone-8 → Pyruvate + Ubiquinol-8  (cytosol)
   Genes: Psychrobacter_cryohalolentis_S28_bc23__testmultiplegenomes.RAST.CDS.2046

257. Lysophospholipase L2 2 acylglycerophosphotidate n C14 1, EC 3.1.1.5
   H2O + 2-tetradec-7-enoyl-sn-glycerol 3-phosphate → 2 H+ + Glycerol 3-phosphate + Tetradecenoate (n-C14:1)  (cytosol)
   Genes: Psychrobacter_cryohalolentis_S28_bc23__testmultiplegenomes.RAST.CDS.794

258. Lysophospholipase L2 2 acylglycerophosphoethanolamine n C14 1, EC 3.1.1.5
   H2O + 2-Acyl-sn-glycero-3-phosphoethanolamine (n-C14:1) → H+ + Sn-Glycero-3-phosphoethanolamine + Tetradecenoate (n-C14:1)  (cytosol)
   Genes: Psychrobacter_cryohalolentis_S28_bc23__testmultiplegenomes.RAST.CDS.794

259. Lysophospholipase L2 2 acylglycerophosphoglycerol n C14 1, EC 3.1.1.5
   H2O + 2-Acyl-sn-glycero-3-phosphoglycerol (n-C14:1) → H+ + Tetradecenoate (n-C14:1) + Glycerophosphoglycerol  (cytosol)
   Genes: Psychrobacter_cryohalolentis_S28_bc23__testmultiplegenomes.RAST.CDS.794

260. murein D D endopeptidase murein4px4px4p periplasm
   H2O + Three disacharide linked murein units (tetrapeptide crosslinked tetrapeptide (A2pm->D-ala) & tetrapeptide corsslinked tetrapeptide (A2pm->D-ala)) (middle of chain) ⇌ Three disacharide linked murein units (tetrapeptide crosslinked tetrapeptide (A2pm->D-ala), one uncrosslinked tetrapaptide) (middle of chain)  (cytosol)
   Genes: Psychrobacter_cryohalolentis_S28_bc23__testmultiplegenomes.RAST.CDS.721 or Psychrobacter_cryohalolentis_S28_bc23__testmultiplegenomes.RAST.CDS.478

261. RXN0 5107c, EC 3.6.1.-
   H2O + DTTP → 2 H+ + Diphosphate + DTMP  (cytosol)
   Genes: Psychrobacter_cryohalolentis_S28_bc23__testmultiplegenomes.RAST.CDS.125

262. phosphoadenylyl sulfate reductase glutaredoxin, EC 1.8.4.8
   3'-Phosphoadenylyl sulfate + grxr ⇌ H+ + Sulfite + Adenosine 3',5'-bisphosphate + grxo  (cytosol)
   Genes: Psychrobacter_cryohalolentis_S28_bc23__testmultiplegenomes.RAST.CDS.1875

263. ribonucleoside diphosphate reductase GDP glutaredoxin
   GDP + grxr ⇌ H2O + DGDP + grxo  (cytosol)
   Genes: Psychrobacter_cryohalolentis_S28_bc23__testmultiplegenomes.RAST.CDS.1875

264. ribonucleoside diphosphate reductase UDP glutaredoxin
   UDP + grxr ⇌ H2O + DUDP + grxo  (cytosol)
   Genes: Psychrobacter_cryohalolentis_S28_bc23__testmultiplegenomes.RAST.CDS.1875

265. polyphosphate kinase, EC 2.7.4.1
   ATP + Phosphate ⇌ ADP + Diphosphate  (cytosol)
   Genes: Psychrobacter_cryohalolentis_S28_bc23__testmultiplegenomes.RAST.CDS.2039

266. Guanylate kinase
   H+ + GMP + DATP ⇌ GDP + DADP  (cytosol)
   Genes: Psychrobacter_cryohalolentis_S28_bc23__testmultiplegenomes.RAST.CDS.2169

267. NAD kinase dTTP, EC 2.7.1.23
   NAD+ + DTTP → H+ + NADP+ + DTDP  (cytosol)
   Genes: Psychrobacter_cryohalolentis_S28_bc23__testmultiplegenomes.RAST.CDS.1779

268. succinate dehyrdogenase
   FADH2 + Ubiquinone-8 → H+ + FAD + Ubiquinol-8  (cytosol)
   Genes: Psychrobacter_cryohalolentis_S28_bc23__testmultiplegenomes.RAST.CDS.111 or Psychrobacter_cryohalolentis_S28_bc23__testmultiplegenomes.RAST.CDS.112

269. isoheptadecanoyl Diacylglycerol kinase, EC 2.7.1.107
   ATP + 12dihdglyc ⇌ ADP + pai17  (cytosol)
   Genes: Psychrobacter_cryohalolentis_S28_bc23__testmultiplegenomes.RAST.CDS.1363

270. isoheptadecanoyl phosphatidate cytidylyltransferase, EC 2.7.7.41
   CTP + pai17 → H+ + Diphosphate + cdpdihpdecg  (cytosol)
   Genes: Psychrobacter_cryohalolentis_S28_bc23__testmultiplegenomes.RAST.CDS.1848

271. anteisoheptadecanoyl Diacylglycerol kinase, EC 2.7.1.107
   ATP + 12daihdglyc ⇌ ADP + paai17  (cytosol)
   Genes: Psychrobacter_cryohalolentis_S28_bc23__testmultiplegenomes.RAST.CDS.1363

272. anteisoheptadecanoyl phosphatidate cytidylyltransferase, EC 2.7.7.41
   CTP + paai17 → H+ + Diphosphate + cdpdaihpdecg  (cytosol)
   Genes: Psychrobacter_cryohalolentis_S28_bc23__testmultiplegenomes.RAST.CDS.1848

273. isotetradecanoyl Diacylglycerol kinase, EC 2.7.1.107
   ATP + 12ditdglyc ⇌ ADP + pai14  (cytosol)
   Genes: Psychrobacter_cryohalolentis_S28_bc23__testmultiplegenomes.RAST.CDS.1363

274. isotetradecanoyl phosphatidate cytidylyltransferase, EC 2.7.7.41
   CTP + pai14 → H+ + Diphosphate + cdpditdecg  (cytosol)
   Genes: Psychrobacter_cryohalolentis_S28_bc23__testmultiplegenomes.RAST.CDS.1848

275. isopentadecanoyl Diacylglycerol kinase, EC 2.7.1.107
   ATP + 12dipdglyc ⇌ ADP + pai15  (cytosol)
   Genes: Psychrobacter_cryohalolentis_S28_bc23__testmultiplegenomes.RAST.CDS.1363

276. isopentadecanoyl phosphatidate cytidylyltransferase, EC 2.7.7.41
   CTP + pai15 → H+ + Diphosphate + cdpdipdecg  (cytosol)
   Genes: Psychrobacter_cryohalolentis_S28_bc23__testmultiplegenomes.RAST.CDS.1848

277. anteisopentadecanoyl Diacylglycerol kinase, EC 2.7.1.107
   ATP + 12daipdglyc ⇌ ADP + paai15  (cytosol)
   Genes: Psychrobacter_cryohalolentis_S28_bc23__testmultiplegenomes.RAST.CDS.1363

278. anteisopentadecanoyl phosphatidate cytidylyltransferase, EC 2.7.7.41
   CTP + paai15 → H+ + Diphosphate + cdpdaipdecg  (cytosol)
   Genes: Psychrobacter_cryohalolentis_S28_bc23__testmultiplegenomes.RAST.CDS.1848

279. isohexadecanoyl Diacylglycerol kinase, EC 2.7.1.107
   ATP + 12dixdglyc → ADP + pai16  (cytosol)
   Genes: Psychrobacter_cryohalolentis_S28_bc23__testmultiplegenomes.RAST.CDS.1363

280. isohexadecanoyl phosphatidate cytidylyltransferase, EC 2.7.7.41
   CTP + pai16 → H+ + Diphosphate + cdpdihdecg  (cytosol)
   Genes: Psychrobacter_cryohalolentis_S28_bc23__testmultiplegenomes.RAST.CDS.1848

281. 4 phosphonooxythreonine NAD oxidoreductase, EC 1.1.1.262
   NAD+ + O-Phospho-4-hydroxy-L-threonine → CO2 + NADH + 3a2opp  (cytosol)
   Genes: Psychrobacter_cryohalolentis_S28_bc23__testmultiplegenomes.RAST.CDS.1577

282. Methyltransferase, EC 2.1.1.-
   S-Adenosyl-L-methionine + thglu → H+ + S-Adenosyl-L-homocysteine + 5mthglu  (cytosol)
   Genes: Psychrobacter_cryohalolentis_S28_bc23__testmultiplegenomes.RAST.CDS.977

283. R05611, EC 2.5.1.-
   Isopentenyl diphosphate + All-trans-Heptaprenyl diphosphate → H+ + Diphosphate + All-trans-Octaprenyl diphosphate  (cytosol)
   Genes: unknown gene

284. methionyl aminopeptidase
   H2O + Glycylproline → Glycine + L-Proline  (cytosol)
   Genes: Psychrobacter_cryohalolentis_S28_bc23__testmultiplegenomes.RAST.CDS.484 or Psychrobacter_cryohalolentis_S28_bc23__testmultiplegenomes.RAST.CDS.1633 or Psychrobacter_cryohalolentis_S28_bc23__testmultiplegenomes.RAST.CDS.52

285. proline oxidase, EC 1.5.1.2
   L-Proline + Ubiquinone-8 → H+ + 1-Pyrroline-5-carboxylate + Ubiquinol-8  (cytosol)
   Genes: Psychrobacter_cryohalolentis_S28_bc23__testmultiplegenomes.RAST.CDS.1260 or Psychrobacter_cryohalolentis_S28_bc23__testmultiplegenomes.RAST.CDS.1259

286. RXN0 6979c, EC 3.4.13.18
   H2O + L alaninylleucine → L-Alanine + L-Leucine  (cytosol)
   Genes: Psychrobacter_cryohalolentis_S28_bc23__testmultiplegenomes.RAST.CDS.484 or Psychrobacter_cryohalolentis_S28_bc23__testmultiplegenomes.RAST.CDS.1633 or Psychrobacter_cryohalolentis_S28_bc23__testmultiplegenomes.RAST.CDS.52

287. Protein biosynthesis
   → proteinsynth  (cytosol)
   Genes: (Psychrobacter_cryohalolentis_S28_bc23__testmultiplegenomes.RAST.CDS.563 and Psychrobacter_cryohalolentis_S28_bc23__testmultiplegenomes.RAST.CDS.439 and Psychrobacter_cryohalolentis_S28_bc23__testmultiplegenomes.RAST.CDS.1998 and Psychrobacter_cryohalolentis_S28_bc23__testmultiplegenomes.RAST.CDS.1734 and Psychrobacter_cryohalolentis_S28_bc23__testmultiplegenomes.RAST.CDS.578 and Psychrobacter_cryohalolentis_S28_bc23__testmultiplegenomes.RAST.CDS.539 and Psychrobacter_cryohalolentis_S28_bc23__testmultiplegenomes.RAST.CDS.557 and Psychrobacter_cryohalolentis_S28_bc23__testmultiplegenomes.RAST.CDS.572 and Psychrobacter_cryohalolentis_S28_bc23__testmultiplegenomes.RAST.CDS.558 and Psychrobacter_cryohalolentis_S28_bc23__testmultiplegenomes.RAST.CDS.1146 and Psychrobacter_cryohalolentis_S28_bc23__testmultiplegenomes.RAST.CDS.2637 and Psychrobacter_cryohalolentis_S28_bc23__testmultiplegenomes.RAST.CDS.2156 and Psychrobacter_cryohalolentis_S28_bc23__testmultiplegenomes.RAST.CDS.2360 and Psychrobacter_cryohalolentis_S28_bc23__testmultiplegenomes.RAST.CDS.2510 and Psychrobacter_cryohalolentis_S28_bc23__testmultiplegenomes.RAST.CDS.2382 and Psychrobacter_cryohalolentis_S28_bc23__testmultiplegenomes.RAST.CDS.569 and Psychrobacter_cryohalolentis_S28_bc23__testmultiplegenomes.RAST.CDS.2551 and Psychrobacter_cryohalolentis_S28_bc23__testmultiplegenomes.RAST.CDS.1308 and Psychrobacter_cryohalolentis_S28_bc23__testmultiplegenomes.RAST.CDS.2486 and Psychrobacter_cryohalolentis_S28_bc23__testmultiplegenomes.RAST.CDS.2646 and Psychrobacter_cryohalolentis_S28_bc23__testmultiplegenomes.RAST.CDS.2487 and Psychrobacter_cryohalolentis_S28_bc23__testmultiplegenomes.RAST.CDS.2483 and Psychrobacter_cryohalolentis_S28_bc23__testmultiplegenomes.RAST.CDS.2155 and Psychrobacter_cryohalolentis_S28_bc23__testmultiplegenomes.RAST.CDS.548 and Psychrobacter_cryohalolentis_S28_bc23__testmultiplegenomes.RAST.CDS.574 and Psychrobacter_cryohalolentis_S28_bc23__testmultiplegenomes.RAST.CDS.1886 and Psychrobacter_cryohalolentis_S28_bc23__testmultiplegenomes.RAST.CDS.537 and Psychrobacter_cryohalolentis_S28_bc23__testmultiplegenomes.RAST.CDS.1147 and Psychrobacter_cryohalolentis_S28_bc23__testmultiplegenomes.RAST.CDS.554 and Psychrobacter_cryohalolentis_S28_bc23__testmultiplegenomes.RAST.CDS.547 and Psychrobacter_cryohalolentis_S28_bc23__testmultiplegenomes.RAST.CDS.552 and Psychrobacter_cryohalolentis_S28_bc23__testmultiplegenomes.RAST.CDS.561 and Psychrobacter_cryohalolentis_S28_bc23__testmultiplegenomes.RAST.CDS.81 and Psychrobacter_cryohalolentis_S28_bc23__testmultiplegenomes.RAST.CDS.560 and Psychrobacter_cryohalolentis_S28_bc23__testmultiplegenomes.RAST.CDS.1803 and Psychrobacter_cryohalolentis_S28_bc23__testmultiplegenomes.RAST.CDS.555 and Psychrobacter_cryohalolentis_S28_bc23__testmultiplegenomes.RAST.CDS.2308 and Psychrobacter_cryohalolentis_S28_bc23__testmultiplegenomes.RAST.CDS.571 and Psychrobacter_cryohalolentis_S28_bc23__testmultiplegenomes.RAST.CDS.556 and Psychrobacter_cryohalolentis_S28_bc23__testmultiplegenomes.RAST.CDS.2224 and Psychrobacter_cryohalolentis_S28_bc23__testmultiplegenomes.RAST.CDS.2225 and Psychrobacter_cryohalolentis_S28_bc23__testmultiplegenomes.RAST.CDS.570 and Psychrobacter_cryohalolentis_S28_bc23__testmultiplegenomes.RAST.CDS.559 and Psychrobacter_cryohalolentis_S28_bc23__testmultiplegenomes.RAST.CDS.1774 and Psychrobacter_cryohalolentis_S28_bc23__testmultiplegenomes.RAST.CDS.716 and Psychrobacter_cryohalolentis_S28_bc23__testmultiplegenomes.RAST.CDS.2507 and Psychrobacter_cryohalolentis_S28_bc23__testmultiplegenomes.RAST.CDS.566 and Psychrobacter_cryohalolentis_S28_bc23__testmultiplegenomes.RAST.CDS.2587 and Psychrobacter_cryohalolentis_S28_bc23__testmultiplegenomes.RAST.CDS.553 and Psychrobacter_cryohalolentis_S28_bc23__testmultiplegenomes.RAST.CDS.425 and Psychrobacter_cryohalolentis_S28_bc23__testmultiplegenomes.RAST.CDS.1527 and Psychrobacter_cryohalolentis_S28_bc23__testmultiplegenomes.RAST.CDS.2361 and Psychrobacter_cryohalolentis_S28_bc23__testmultiplegenomes.RAST.CDS.1894 and Psychrobacter_cryohalolentis_S28_bc23__testmultiplegenomes.RAST.CDS.538 and Psychrobacter_cryohalolentis_S28_bc23__testmultiplegenomes.RAST.CDS.565 and Psychrobacter_cryohalolentis_S28_bc23__testmultiplegenomes.RAST.CDS.253 and Psychrobacter_cryohalolentis_S28_bc23__testmultiplegenomes.RAST.CDS.1145 and Psychrobacter_cryohalolentis_S28_bc23__testmultiplegenomes.RAST.CDS.1893 and Psychrobacter_cryohalolentis_S28_bc23__testmultiplegenomes.RAST.CDS.551 and Psychrobacter_cryohalolentis_S28_bc23__testmultiplegenomes.RAST.CDS.2484 and Psychrobacter_cryohalolentis_S28_bc23__testmultiplegenomes.RAST.CDS.549 and Psychrobacter_cryohalolentis_S28_bc23__testmultiplegenomes.RAST.CDS.2450 and Psychrobacter_cryohalolentis_S28_bc23__testmultiplegenomes.RAST.CDS.550 and Psychrobacter_cryohalolentis_S28_bc23__testmultiplegenomes.RAST.CDS.564 and Psychrobacter_cryohalolentis_S28_bc23__testmultiplegenomes.RAST.CDS.1889 and Psychrobacter_cryohalolentis_S28_bc23__testmultiplegenomes.RAST.CDS.2418 and Psychrobacter_cryohalolentis_S28_bc23__testmultiplegenomes.RAST.CDS.2353 and Psychrobacter_cryohalolentis_S28_bc23__testmultiplegenomes.RAST.CDS.2354 and Psychrobacter_cryohalolentis_S28_bc23__testmultiplegenomes.RAST.CDS.567 and (Psychrobacter_cryohalolentis_S28_bc23__testmultiplegenomes.RAST.CDS.630 or Psychrobacter_cryohalolentis_S28_bc23__testmultiplegenomes.RAST.CDS.631) and Psychrobacter_cryohalolentis_S28_bc23__testmultiplegenomes.RAST.CDS.1887 and Psychrobacter_cryohalolentis_S28_bc23__testmultiplegenomes.RAST.CDS.1118 and Psychrobacter_cryohalolentis_S28_bc23__testmultiplegenomes.RAST.CDS.562) or Psychrobacter_cryohalolentis_S28_bc23__testmultiplegenomes.RAST.CDS.182 or Psychrobacter_cryohalolentis_S28_bc23__testmultiplegenomes.RAST.CDS.191 or Psychrobacter_cryohalolentis_S28_bc23__testmultiplegenomes.RAST.CDS.2355 or Psychrobacter_cryohalolentis_S28_bc23__testmultiplegenomes.RAST.CDS.2352

288. DNA replication
   → dnarep  (cytosol)
   Genes: (Psychrobacter_cryohalolentis_S28_bc23__testmultiplegenomes.RAST.CDS.928 or Psychrobacter_cryohalolentis_S28_bc23__testmultiplegenomes.RAST.CDS.929) or (Psychrobacter_cryohalolentis_S28_bc23__testmultiplegenomes.RAST.CDS.1 and Psychrobacter_cryohalolentis_S28_bc23__testmultiplegenomes.RAST.CDS.384 and Psychrobacter_cryohalolentis_S28_bc23__testmultiplegenomes.RAST.CDS.1891 and Psychrobacter_cryohalolentis_S28_bc23__testmultiplegenomes.RAST.CDS.1890 and Psychrobacter_cryohalolentis_S28_bc23__testmultiplegenomes.RAST.CDS.1862 and Psychrobacter_cryohalolentis_S28_bc23__testmultiplegenomes.RAST.CDS.1341 and Psychrobacter_cryohalolentis_S28_bc23__testmultiplegenomes.RAST.CDS.1180 and Psychrobacter_cryohalolentis_S28_bc23__testmultiplegenomes.RAST.CDS.2173 and Psychrobacter_cryohalolentis_S28_bc23__testmultiplegenomes.RAST.CDS.628 and Psychrobacter_cryohalolentis_S28_bc23__testmultiplegenomes.RAST.CDS.2059 and Psychrobacter_cryohalolentis_S28_bc23__testmultiplegenomes.RAST.CDS.4 and Psychrobacter_cryohalolentis_S28_bc23__testmultiplegenomes.RAST.CDS.2 and Psychrobacter_cryohalolentis_S28_bc23__testmultiplegenomes.RAST.CDS.1525 and Psychrobacter_cryohalolentis_S28_bc23__testmultiplegenomes.RAST.CDS.2122) or Psychrobacter_cryohalolentis_S28_bc23__testmultiplegenomes.RAST.CDS.51 or Psychrobacter_cryohalolentis_S28_bc23__testmultiplegenomes.RAST.CDS.1243

289. RNA transcription
   → rnatrans  (cytosol)
   Genes: (Psychrobacter_cryohalolentis_S28_bc23__testmultiplegenomes.RAST.CDS.2351 or Psychrobacter_cryohalolentis_S28_bc23__testmultiplegenomes.RAST.CDS.2350) and Psychrobacter_cryohalolentis_S28_bc23__testmultiplegenomes.RAST.CDS.402 and Psychrobacter_cryohalolentis_S28_bc23__testmultiplegenomes.RAST.CDS.573 and Psychrobacter_cryohalolentis_S28_bc23__testmultiplegenomes.RAST.CDS.2645 and Psychrobacter_cryohalolentis_S28_bc23__testmultiplegenomes.RAST.CDS.2143 and Psychrobacter_cryohalolentis_S28_bc23__testmultiplegenomes.RAST.CDS.1242 and (Psychrobacter_cryohalolentis_S28_bc23__testmultiplegenomes.RAST.CDS.2350 or Psychrobacter_cryohalolentis_S28_bc23__testmultiplegenomes.RAST.CDS.2351) and Psychrobacter_cryohalolentis_S28_bc23__testmultiplegenomes.RAST.CDS.74

290. AMP sulfite thioredoxin disulfide oxidoreductaseadenosine 5 phosphosulfate forming, EC 1.8.4.10
   Adenosine 5'-phosphosulfate + Reduced thioredoxin → H+ + AMP + Sulfite + Oxidized thioredoxin  (cytosol)
   Genes: Psychrobacter_cryohalolentis_S28_bc23__testmultiplegenomes.RAST.CDS.1514

291. peptide methionine thioredoxin disulfide S oxidoreductase, EC 1.8.4.12
   H2O + Oxidized thioredoxin + peptmet_L ⇌ Reduced thioredoxin + peptmetox_L  (cytosol)
   Genes: Psychrobacter_cryohalolentis_S28_bc23__testmultiplegenomes.RAST.CDS.1203 or Psychrobacter_cryohalolentis_S28_bc23__testmultiplegenomes.RAST.CDS.1545 or Psychrobacter_cryohalolentis_S28_bc23__testmultiplegenomes.RAST.CDS.760

292. hydrogen peroxide reductase thioredoxin, EC 1.11.1.-
   Hydrogen peroxide + Reduced thioredoxin → 2 H2O + Oxidized thioredoxin  (cytosol)
   Genes: Psychrobacter_cryohalolentis_S28_bc23__testmultiplegenomes.RAST.CDS.841

293. acetyl phosphate ammonia thioredoxin disulfide oxidoreductaseglycine forming, EC 1.21.4.2
   H2O + Ammonium + Acetyl phosphate + Oxidized thioredoxin → H+ + Phosphate + Glycine + Reduced thioredoxin  (cytosol)
   Genes: unknown gene

294. biotin carboxyl carrier protein carbon dioxide ligase ADP forming, EC 6.3.4.14
   ATP + Bicarbonate + Holocarboxylase (biotin covalent bound to Lys residue of apoC) → H+ + ADP + Phosphate + Apocarboxylase (Lys residue)  (cytosol)
   Genes: Psychrobacter_cryohalolentis_S28_bc23__testmultiplegenomes.RAST.CDS.1288 and Psychrobacter_cryohalolentis_S28_bc23__testmultiplegenomes.RAST.CDS.1287

295. Acetyl CoA carbon dioxide ligase ADP forming, EC 6.4.1.2
   Acetyl-CoA + Apocarboxylase (Lys residue) → Malonyl CoA + Holocarboxylase (biotin covalent bound to Lys residue of apoC)  (cytosol)
   Genes: Psychrobacter_cryohalolentis_S28_bc23__testmultiplegenomes.RAST.CDS.181 and Psychrobacter_cryohalolentis_S28_bc23__testmultiplegenomes.RAST.CDS.514